2-Acyl-sn-glycero-3-phosphoglycerol (N-C14:1) metabolism (SMP0696794)

Organism: Campylobacter showae CSUNSWCD
Category: Metabolite Pathway / Metabolic
Propagated by homology from SMP0653534

Description:
The metabolism of 1-Acyl-sn-glycero-3-phosphoethanolamine compounds represents a tightly coordinated sequence of biosynthetic and degradative processes that connect lipid metabolism with central carbon pathways such as glycolysis. The pathway typically begins with the formation of glycerol 3-phosphate, generated through the NADPH-dependent reduction of dihydroxyacetone phosphate (DHAP) by glycerol-3-phosphate dehydrogenase, linking the lipid pathway to glycolytic intermediates. This glycerol 3-phosphate then serves as a foundational scaffold for phospholipid biosynthesis. In the first acylation step, glycerol-3-phosphate acyltransferase transfers an acyl group from a corresponding acyl-CoA (such as lauroyl-, myristoyl-, or palmitoyl-CoA) to the sn-1 position, producing a lysophosphatidic acid (LysoPA) species. A second acyl chain, typically unsaturated, is added at the sn-2 position by 1-acylglycerol-3-phosphate O-acyltransferase, forming a fully acylated phosphatidic acid (PA). This PA is then activated by CDP-diglyceride synthetase using cytidine triphosphate (CTP) to yield CDP-diacylglycerol (CDP-DG), a key intermediate in the biosynthesis of phospholipids. Through the action of phosphatidylserine synthase, L-serine is incorporated to form phosphatidylserine (PS), which is subsequently decarboxylated by phosphatidylserine decarboxylase to produce phosphatidylethanolamine (PE). This PE can then undergo N-acylation of its ethanolamine headgroup, catalyzed by phospholipase A1, which transfers an additional acyl group (often saturated) from an acyl-CoA to form 1-Acyl-sn-glycero-3-phosphoethanolamine (N-acyl-PE). At this point, the N-acyl-PE molecule may function as a membrane-associated signaling or structural lipid. However, it can also be routed back into central metabolism. Glycerophosphoryl diester phosphodiesterase hydrolyzes the compound to yield 1-acyl-sn-glycerol 3-phosphate, ethanolamine, and a proton. The liberated ethanolamine is further catabolized by ethanolamine ammonia-lyase, which converts it into acetaldehyde and ammonia. Acetaldehyde is then oxidized by acetaldehyde dehydrogenase in the presence of NAD⁺ and Coenzyme A to form acetyl-CoA, a core metabolic intermediate that feeds directly into the TCA cycle or glycolysis via the acetyl-CoA.